EMBL GEMs Gordonia terrae 3612: Tyrosine, Tryptophan, and Phenylalanine Metabolism
Organism: Gordonia terrae 3612
20 reactions and 20 genes.
The model file names no subsystems; reactions are grouped by the subsystem or pathway that their identifiers have in BiGG, VMH, KEGG or MetaCyc, so a group may be only a fragment of its pathway.

reaction | equation | compartment | EC | gene rule | PMID
3-deoxy-D-arabino-heptulosonate 7-phosphate synthetase | D-Erythrose 4-phosphate + H2O + Phosphoenolpyruvate → 2-Dehydro-3-deoxy-D-arabino-heptonate 7-phosphate + Phosphate | cytosol | 2.5.1.54 | BCM27_RS08615 or BCM27_RS15550 | -
3-dehydroquinate synthase | 2-Dehydro-3-deoxy-D-arabino-heptonate 7-phosphate → 3-Dehydroquinate + Phosphate | cytosol | 4.2.3.4 | aroB | -
3-dehydroquinate dehydratase, irreversible | 3-Dehydroquinate → 3-Dehydroshikimate + H2O | cytosol | 4.2.1.10 | aroQ | -
Shikimate dehydrogenase | 3-Dehydroshikimate + H+ + Nicotinamide adenine dinucleotide phosphate - reduced ⇌ Nicotinamide adenine dinucleotide phosphate + Shikimate | cytosol | 1.1.1.282 | WP_004020873.1 | -
Shikimate kinase | ATP + Shikimate → ADP + H+ + Shikimate 5-phosphate | cytosol | 2.7.1.71 | BCM27_RS11995 | -
3-phosphoshikimate 1-carboxyvinyltransferase | Phosphoenolpyruvate + Shikimate 5-phosphate ⇌ 5-O-(1-Carboxyvinyl)-3-phosphoshikimate + Phosphate | cytosol | 2.5.1.19 | aroA | -
Chorismate synthase | 5-O-(1-Carboxyvinyl)-3-phosphoshikimate → Chorismate + Phosphate | cytosol | 4.2.3.5 | aroC | -
Anthranilate synthase | Chorismate + L-Glutamine → Anthranilate + L-Glutamate + H+ + Pyruvate | cytosol | 4.1.3.27 | BCM27_RS12890 or BCM27_RS15120 | -
Anthranilate phosphoribosyltransferase | Anthranilate + 5-Phospho-alpha-D-ribose 1-diphosphate → Diphosphate + N-(5-Phospho-D-ribosyl)anthranilate | cytosol | 2.4.2.18 | trpD | -
Phosphoribosylanthranilate isomerase (irreversible) | N-(5-Phospho-D-ribosyl)anthranilate → 1-(2-Carboxyphenylamino)-1-deoxy-D-ribulose 5-phosphate | cytosol | 5.3.1.24 | priA | -
Indole-3-glycerol-phosphate synthase | 1-(2-Carboxyphenylamino)-1-deoxy-D-ribulose 5-phosphate + H+ → C'-(3-Indolyl)-glycerol 3-phosphate + CO2 + H2O | cytosol | 4.1.1.48 | trpC | -
Tryptophan synthase (indoleglycerol phosphate) | C'-(3-Indolyl)-glycerol 3-phosphate + L-Serine → Glyceraldehyde 3-phosphate + H2O + L-Tryptophan | cytosol | 4.2.1.20 | trpB and trpA | -
Tryptophan synthase (indoleglycerol phosphate) | C'-(3-Indolyl)-glycerol 3-phosphate → Glyceraldehyde 3-phosphate + Indole | cytosol | 4.2.1.20 | trpB and trpA | -
Tryptophan synthase (indole) | Indole + L-Serine → H2O + L-Tryptophan | cytosol | 4.2.1.20 | BCM27_RS24565 or (trpB and trpA) | -
Phenylalanine transaminase | 2-Oxoglutarate + L-Phenylalanine ⇌ L-Glutamate + Phenylpyruvate | cytosol | 2.6.1.9 | BCM27_RS21065 | -
Tyrosine transaminase | 2-Oxoglutarate + L-Tyrosine ⇌ 3-(4-Hydroxyphenyl)pyruvate + L-Glutamate | cytosol | 2.6.1.1, 2.6.1.5, 2.6.1.57 | - | -
Chorismate mutase | Chorismate → Prephenate | cytosol | 5.4.99.5 | aroQ or BCM27_RS14230 | -
Prephenate dehydrogenase | Nicotinamide adenine dinucleotide + Prephenate → 3-(4-Hydroxyphenyl)pyruvate + CO2 + Nicotinamide adenine dinucleotide - reduced | cytosol | 1.3.1.12 | BCM27_RS01945 or BCM27_RS14230 | -
Prephenate dehydratase | H+ + Prephenate → CO2 + H2O + Phenylpyruvate | cytosol | 4.2.1.91 | pheA | -
Indole 3 pyruvate decarboxylase | H+ + Indolepyruvate ⇌ CO2 + Indole 3 acetaldehyde | cytosol | 4.1.1.74 | - | -